Alternate Carbon Metabolism in Shewanella loihica PV-4
Subsystem of KBase model GCF_000016065.1, a genome-scale metabolic model of Shewanella loihica PV-4. It holds 3 reactions and 3 genes.
The model file names no subsystems; reactions are grouped by the subsystem or pathway that their identifiers have in BiGG, VMH, KEGG or MetaCyc, so a group may be only a fragment of its pathway.

1. Lactose galactohydrolase, EC 3.2.1.108, 3.2.1.23
   H2O + LACT <-> D-Glucose + Galactose  (cytosol)
   Genes: SHEW_RS16920

2. Amylomaltase (maltohexaose), EC 2.4.1.25
   Maltose + Maltohexaose <-> D-Glucose + Maltoheptaose  (cytosol)
   Genes: SHEW_RS06005

3. Acetyl-CoA:maltose O-acetyltransferase, EC 2.3.1.79
   Acetyl-CoA + Maltose -> CoA + Acetyl-maltose  (cytosol)
   Genes: SHEW_RS15400

Genes: SHEW_RS16920, SHEW_RS15400, SHEW_RS06005